One subsystem of target_model_Cluster34_linaridin_t1pks (kaist-sbml/gem), a genome-scale metabolic model of an organism or community that the file does not name: 9 reactions and 7 genes.

reaction | equation | compartment | EC | gene rule | PMID
ATP:S5-methyl-5-thio-D-ribose 1-phosphotransferase | ADP + 5-Methylthio-5-deoxy-D-ribose 1-phosphate + H+ <-> ATP + 5-Methylthio-D-ribose | cytoplasm | - | SAP1_RS34320 | -
1,2-dihydroxy-5-(methylthio)pent-1-en-3-one:oxygen oxidoreductase (formate- and CO-forming) | H+ + Formate + carbon monoxide(1+) + 3-(Methylthio)propanoate <-> 1,2-Dihydroxy-5-(methylthio)pent-1-en-3-one + O2 | cytoplasm | - | SAP1_RS34315 | -
1,2-dihydroxy-5-(methylthio)pent-1-en-3-one:oxygen oxidoreductase (formate-forming) | 4-methylthio-2-oxobutanoate + H+ + Formate <-> 1,2-Dihydroxy-5-(methylthio)pent-1-en-3-one + O2 | cytoplasm | - | SAP1_RS34315 | -
2-hydroxy-5-(methylthio)-3-oxopent-1-enyl phosphate phosphohydrolase | 1,2-Dihydroxy-5-(methylthio)pent-1-en-3-one + Phosphate <-> 2-Hydroxy-3-keto-5-methylthiopentenyl-1-phosphate + H2O | cytoplasm | - | SAP1_RS34310 | -
2,3-diketo-5-methylthiopentyl-1-phosphate keto---enol-isomerase | 5-(methylsulfanyl)-2,3-dioxopentyl phosphate(2-) <-> 2-Hydroxy-3-keto-5-methylthiopentenyl-1-phosphate | cytoplasm | - | SAP1_RS34310 | -
5-(methylthio)-2,3-dioxopentyl-phosphate phosphohydrolase (isomerizing) | 5-(methylsulfanyl)-2,3-dioxopentyl phosphate(2-) + H2O <-> 1,2-Dihydroxy-5-(methylthio)pent-1-en-3-one + Phosphate | cytoplasm | - | SAP1_RS34310 | -
S-adenosyl-L-methionine:DNA (cytosine-5-)-methyltransferase | H+ + S-Adenosyl-L-homocysteine + a DNA 5-methylcytosine <-> S-Adenosyl-L-methionine + DNA | cytoplasm | - | SAP1_RS28650 | -
L-Cysteine:oxygen oxidoreductase | H+ + 3-sulfino-L-alanine <-> O2 + L-Cysteine | cytoplasm | - | SAP1_RS13015 or SAP1_RS26070 | -
S-methyl-5-thio-D-ribulose-1-phosphate hydro-lyase | 5-(methylsulfanyl)-2,3-dioxopentyl phosphate(2-) + H2O <-> 5-Methylthio-5-deoxy-D-ribulose 1-phosphate | cytoplasm | - | SAP1_RS34305 | -

Subsystem: Cysteine and methionine metabolism